Inositol phosphate metabolism in Staphylococcus aureus subsp aureus CIG1524
Subsystem of AGORA2 Staphylococcus aureus subsp aureus CIG1524, a genome-scale metabolic model of Staphylococcus aureus subsp aureus CIG1524, version 2.01. It holds 3 reactions and 1 gene.

1. Myo-Inositol 1-Phosphatase (MI1PP), EC 3.1.3.25
   H2O + 1D-myo-inositol 1-phosphate(2-) → myo-inositol + phosphate  (cytosol)
   Genes: DH38_RS11395

2. Myo-Inositol 3-Phosphatase (MI3PP), EC 3.1.3.25
   H2O + 1D-myo-inositol 3-phosphate(2-) → myo-inositol + phosphate  (cytosol)
   Genes: DH38_RS11395

3. Myo-Inositol 4-Phosphatase (MI4PP), EC 3.1.3.25
   H2O + 1D-myo-inositol 4-phosphate(2-) → myo-inositol + phosphate  (cytosol)
   Genes: DH38_RS11395